One subsystem of p_salmonis62 (TeresaCoimbra/Biologia_Sistemas), a genome-scale metabolic model of an organism or community that the file does not name: 5 reactions and 3 genes.

1. D-glycero-D-manno-heptose 7-phosphate kinase, EC 2.7.1.167
   ATP + D-Glycero-D-manno-heptose7-phosphate => D-Glycero-D-manno-heptose1-7-bisphosphate + ADP  (cytoplasm)
   Genes: 0000000.0.peg.1190

2. D-glycero-D-manno-heptose 1,7-bisphosphate phosphatase, EC 3.1.3.82
   D-Glycero-D-manno-heptose1-7-bisphosphate + H2O => D-Glycero-D-manno-heptose1-phosphate + Phosphate + H+  (cytoplasm)

3. D-glycero-D-manno-hepose 1-phosphate adenyltransferase, EC 2.7.7.70
   D-Glycero-D-manno-heptose1-phosphate + ATP => ADP-D-glycero-D-manno-heptose + PPi  (cytoplasm)
   Genes: 0000000.0.peg.1190

4. CTP:3-deoxy-D-manno-octulosonate cytidylyltransferase, EC 2.7.7.38
   CTP + KDO => PPi + CMP-KDO  (cytoplasm)
   Genes: 0000000.0.peg.1348

5. UDP-2,3-bis(3-hydroxytetradecanoyl)glucosamine diphosphatase, EC 3.6.1.54
   UDP-2,3-bis(3-hydroxytetradecanoyl)glucosamine + H2O => UMP + Lipid X  (cytoplasm)
   Genes: 0000000.0.peg.1806

Subsystem: biosintesis lipopolisacarido